# Cardiolipin Biosynthesis CL(i-12:0/a-17:0/a-21:0/i-18:0) (SMP0050175, PW051083)

Organism: Homo sapiens
Category: Disease

## Description
Cardiolipin (CL) is an important component of the inner mitochondrial membrane where it constitutes about 20% of the total lipid composition. It is essential for the optimal function of numerous enzymes that are involved in mitochondrial energy metabolism. (Wikipedia) Cardiolipin biosynthesis occurs mainly in the mitochondria, but there also exists an alternative synthesis route for CDP-diacylglycerol that takes place in the endoplasmic reticulum. This second route may supplement this pathway. All membrane-localized enzymes are coloured dark green in the image. First, dihydroxyacetone phosphate (or glycerone phosphate) from glycolysis is used by the cytosolic enzyme glycerol-3-phosphate dehydrogenase [NAD(+)] to synthesize sn-glycerol 3-phosphate. Second, the mitochondrial outer membrane enzyme glycerol-3-phosphate acyltransferase esterifies an acyl-group to the sn-1 position of sn-glycerol 3-phosphate to form 1-acyl-sn-glycerol 3-phosphate (lysophosphatidic acid or LPA). Third, the enzyme 1-acyl-sn-glycerol-3-phosphate acyltransferase converts LPA into phosphatidic acid (PA or 1,2-diacyl-sn-glycerol 3-phosphate) by esterifying an acyl-group to the sn-2 position of the glycerol backbone. PA is then transferred to the inner mitochondrial membrane to continue cardiolipin synthesis. Fourth, magnesium-dependent phosphatidate cytidylyltransferase catalyzes the conversion of PA into CDP-diacylglycerol. Fifth, CDP-diacylglycerol--glycerol-3-phosphate 3-phosphatidyltransferase synthesizes phosphatidylglycerophosphate (PGP). Sixth, phosphatidylglycerophosphatase and protein-tyrosine phosphatase dephosphorylates PGP to form phosphatidylglycerol (PG). Last, cardiolipin synthase catalyzes the synthesis of cardiolipin by transferring a phosphatidyl group from a second CDP-diacylglycerol to PG. It requires a divalent metal cation cofactor. Newly synthesized cardiolipins undergo remodeling, a process carried out by the enzyme tafazzin. A mutated tafazzin gene disrupts this post-synthetic remodeling and causes Barth syndrome (BTHS), an X-linked human disease (PMID: 16973164). BTHS patients seem to lack acyl specificity and consequently, many potential cardiolipin species can exist (PMID: 16226238).

## Reactions and transport
1. NADH + Dihydroxyacetone phosphate + Hydrogen Ion => NAD + Glycerol 3-phosphate; enzyme: Glycerol-3-phosphate dehydrogenase [NAD(+)], cytoplasmic (GPD1)
2. Isododecanoyl-CoA + Glycerol 3-phosphate => Coenzyme A + LPA(i-12:0/0:0); enzyme: Glycerol-3-phosphate acyltransferase 1, mitochondrial (GPAM)
3. LPA(i-12:0/0:0) + Anteisoheptadecanoyl-CoA => Coenzyme A + PA(i-12:0/a-17:0); enzyme: 1-acyl-sn-glycerol-3-phosphate acyltransferase epsilon (AGPAT5)
4. Cytidine triphosphate + PA(i-12:0/a-17:0) => CDP-DG(i-12:0/a-17:0) + Pyrophosphate; enzyme: Phosphatidate cytidylyltransferase 2 (CDS2); EC 2.7.7.41
5. CDP-DG(i-12:0/a-17:0) + Glycerol 3-phosphate => Cytidine monophosphate + PGP(i-12:0/a-17:0); enzyme: CDP-diacylglycerol--glycerol-3-phosphate 3-phosphatidyltransferase, mitochondrial (PGS1); EC 2.7.8.5
6. Water + PGP(i-12:0/a-17:0) => Phosphate + PG(i-12:0/a-17:0); enzyme: Phosphatidylglycerophosphatase and protein-tyrosine phosphatase 1 (PTPMT1)
7. CDP-DG(a-21:0/i-18:0) + PG(i-12:0/a-17:0) => Cytidine monophosphate + CL(i-12:0/a-17:0/a-21:0/i-18:0); enzyme: Cardiolipin synthase (CRLS1)

## Linked pathways
Glycolysis via Dihydroxyacetone phosphate

## Proteins
Phosphatidate cytidylyltransferase 2 (CDS2, O95674); Cardiolipin synthase (CRLS1, Q9UJA2); CDP-diacylglycerol--glycerol-3-phosphate 3-phosphatidyltransferase, mitochondrial (PGS1, Q32NB8); Glycerol-3-phosphate acyltransferase 1, mitochondrial (GPAM, Q9HCL2); Glycerol-3-phosphate dehydrogenase [NAD(+)], cytoplasmic (GPD1, P21695); Phosphatidylglycerophosphatase and protein-tyrosine phosphatase 1 (PTPMT1, Q8WUK0); 1-acyl-sn-glycerol-3-phosphate acyltransferase epsilon (AGPAT5, Q9NUQ2)

## Metabolites
Anteisoheptadecanoyl-CoA; CDP-DG(a-21:0/i-18:0); CDP-DG(i-12:0/a-17:0); CL(i-12:0/a-17:0/a-21:0/i-18:0); Coenzyme A; Cytidine monophosphate; Cytidine triphosphate; Dihydroxyacetone phosphate; Glycerol 3-phosphate; Hydrogen Ion; Isododecanoyl-CoA; LPA(i-12:0/0:0); NAD; NADH; PA(i-12:0/a-17:0); PG(i-12:0/a-17:0); PGP(i-12:0/a-17:0); Phosphate; Pyrophosphate; Water

## References
PMID 16678169, PMID 21173190, PMID 22409430, PMID 18238778, PMID 16460752, PMID 24549054, PMID 7772607, PMID 14702039, PMID 17974005